Cardiolipin Biosynthesis CL(20:5(5Z,8Z,11Z,14Z,17Z)/20:5(5Z,8Z,11Z,14Z,17Z)/16:1(9Z)/16:0) (SMP0337999)

Organism: Mus musculus
Category: Metabolite Pathway / Metabolic

Description:
Cardiolipin (CL) is an important component of the inner mitochondrial membrane where it constitutes about 20% of the total lipid composition. It is essential for the optimal function of numerous enzymes that are involved in mitochondrial energy metabolism (Wikipedia). Cardiolipin biosynthesis occurs mainly in the mitochondria, but there also exists an alternative synthesis route for CDP-diacylglycerol that takes place in the endoplasmic reticulum. This second route may supplement this pathway. All membrane-localized enzymes are coloured dark green in the image. First, dihydroxyacetone phosphate (or glycerone phosphate) from glycolysis is used by the cytosolic enzyme glycerol-3-phosphate dehydrogenase [NAD(+)] to synthesize sn-glycerol 3-phosphate. Second, the mitochondrial outer membrane enzyme glycerol-3-phosphate acyltransferase esterifies an acyl-group to the sn-1 position of sn-glycerol 3-phosphate to form 1-acyl-sn-glycerol 3-phosphate (lysophosphatidic acid or LPA). Third, the enzyme 1-acyl-sn-glycerol-3-phosphate acyltransferase converts LPA into phosphatidic acid (PA or 1,2-diacyl-sn-glycerol 3-phosphate) by esterifying an acyl-group to the sn-2 position of the glycerol backbone. PA is then transferred to the inner mitochondrial membrane to continue cardiolipin synthesis. Fourth, magnesium-dependent phosphatidate cytidylyltransferase catalyzes the conversion of PA into CDP-diacylglycerol. Fifth, CDP-diacylglycerol--glycerol-3-phosphate 3-phosphatidyltransferase synthesizes phosphatidylglycerophosphate (PGP). Sixth, phosphatidylglycerophosphatase and protein-tyrosine phosphatase dephosphorylates PGP to form phosphatidylglycerol (PG). Last, cardiolipin synthase catalyzes the synthesis of cardiolipin by transferring a phosphatidyl group from a second CDP-diacylglycerol to PG. It requires a divalent metal cation cofactor.

References:
PMID 3027100, PMID 3755721, PMID 3015943, PMID 1721057, PMID 16682971, PMID 16141072